EMBL GEMs Cardiobacterium valvarum F0432: Transport
Organism: Cardiobacterium valvarum F0432
62 reactions and 56 genes.
The model file names no subsystems; reactions are grouped by the subsystem or pathway that their identifiers have in BiGG, VMH, KEGG or MetaCyc, so a group may be only a fragment of its pathway.

1. 2 Phosphoglycolate transport inout via proton symport
   H+ [extracellular space] + 2-Phosphoglycolate [extracellular space] <=> 2-Phosphoglycolate [cytosol] + H+ [cytosol]

2. 5 Methylthio D ribose transport inout via proton symport
   5-Methylthio-D-ribose [extracellular space] + H+ [extracellular space] <=> 5-Methylthio-D-ribose [cytosol] + H+ [cytosol]

3. Agmatine/putrescine antiporter (periplasm)
   Putrescine [cytosol] + Agmatine [periplasm] <=> Agmatine [cytosol] + Putrescine [periplasm]
   Genes: WP_006985004.1

4. L asparagine reversible transport via proton symport
   L-Asparagine [extracellular space] + H+ [extracellular space] <=> L-Asparagine [cytosol] + H+ [cytosol]

5. Calcium transport inout via proton antiporter
   Calcium [cytosol] + H+ [extracellular space] <=> H+ [cytosol] + Calcium [extracellular space]

6. Cadminum transport out via antiport
   Cadmium [cytosol] + H+ [extracellular space] + Potassium [extracellular space] => H+ [cytosol] + Potassium [cytosol] + Cadmium [extracellular space]
   Genes: WP_040388869.1

7. Choline transport via ABC system
   ATP [cytosol] + H2O [cytosol] + Choline [extracellular space] => ADP [cytosol] + Choline [cytosol] + H+ [cytosol] + Phosphate [cytosol]
   Genes: WP_006984047.1 and WP_006984050.1

8. Citrate transport in via Ni complex
   Citrate [extracellular space] + H+ [extracellular space] + Nickel [extracellular space] => Citrate [cytosol] + H+ [cytosol] + Nickel [cytosol]

9. COAt
   Coenzyme A [extracellular space] <=> Coenzyme A [cytosol]

10. Cobalt (Co+2) transport via diffusion (extracellular to cytoplasm)
   Co2+ [cytosol] <=> Co2+ [extracellular space]

11. L-carnitine transport via ABC system
   ATP [cytosol] + H2O [cytosol] + L-Carnitine [extracellular space] => ADP [cytosol] + L-Carnitine [cytosol] + H+ [cytosol] + Phosphate [cytosol]
   Genes: WP_006984047.1 and WP_006984050.1

12. Copper export via ATPase, EC 3.6.3.4
   ATP [cytosol] + Cu2+ [cytosol] + H2O [cytosol] => ADP [cytosol] + H+ [cytosol] + Phosphate [cytosol] + Cu2+ [extracellular space]
   Genes: WP_006985202.1 or WP_006985203.1

13. L cystine transport via ABC system
   ATP [cytosol] + H2O [cytosol] + L-Cystathionine [extracellular space] => ADP [cytosol] + L-Cystathionine [cytosol] + H+ [cytosol] + Phosphate [cytosol]

14. D-alanine transport via proton symport
   D-Alanine [extracellular space] + H+ [extracellular space] <=> D-Alanine [cytosol] + H+ [cytosol]
   Genes: WP_006984812.1

15. Dodecanoate transport via proton symport
   Dodecanoate (n-C12:0) [periplasm] + H+ [periplasm] => Dodecanoate (n-C12:0) [cytosol] + H+ [cytosol]

16. D-serine transport via proton symport
   H+ [extracellular space] + D-Serine [extracellular space] <=> H+ [cytosol] + D-Serine [cytosol]
   Genes: WP_006984812.1

17. Formate transport in via proton symport
   Formate [extracellular space] + H+ [extracellular space] => Formate [cytosol] + H+ [cytosol]
   Genes: WP_006984871.1

18. D-fructose transport via PEP:Pyr PTS
   Phosphoenolpyruvate [cytosol] + D-Fructose [extracellular space] => D-Fructose 1-phosphate [cytosol] + Pyruvate [cytosol]
   Genes: WP_006984688.1

19. Fumarate reversible transport via symport
   Fumarate [extracellular space] + H+ [extracellular space] <=> Fumarate [cytosol] + H+ [cytosol]
   Genes: WP_006986220.1

20. D-glucosamine transport via PEP:Pyr PTS
   Phosphoenolpyruvate [cytosol] + D-Glucosamine [extracellular space] => D-Glucosamine 6-phosphate [cytosol] + Pyruvate [cytosol]
   Genes: WP_006984423.1 and WP_006984424.1 and WP_006984521.1 and WP_006984522.1 and WP_006984523.1

21. D gluconate transport via proton symport
   H+ [extracellular space] + D Gluconate [extracellular space] => H+ [cytosol] + D Gluconate [cytosol]
   Genes: WP_006985277.1

22. D-gluconate transport via proton symport, reversible
   D-Gluconate [extracellular space] + H+ [extracellular space] <=> D-Gluconate [cytosol] + H+ [cytosol]
   Genes: WP_006985277.1

23. D-glucose transport via PEP:Pyr PTS
   Phosphoenolpyruvate [cytosol] + D-Glucose [extracellular space] => D-Glucose 6-phosphate [cytosol] + Pyruvate [cytosol]
   Genes: WP_006984423.1 and WP_006984424.1 and WP_006984521.1 and WP_006984522.1 and WP_006984523.1

24. L glutamate transport via proton symport  reversible
   L-Glutamate [extracellular space] + H+ [extracellular space] <=> L-Glutamate [cytosol] + H+ [cytosol]
   Genes: WP_006985653.1

25. Na+/glutamate symport
   L-Glutamate [extracellular space] + Sodium [extracellular space] => L-Glutamate [cytosol] + Sodium [cytosol]
   Genes: WP_006985653.1

26. Glycine transport via ABC system
   ATP [cytosol] + H2O [cytosol] + Glycine [periplasm] => ADP [cytosol] + Glycine [cytosol] + H+ [cytosol] + Phosphate [cytosol]
   Genes: WP_006985493.1 and WP_006986112.1 and WP_006986113.1 and WP_006986114.1

27. Glycine betaine transport via ABC system
   ATP [cytosol] + H2O [cytosol] + Glycine betaine [extracellular space] => ADP [cytosol] + Glycine betaine [cytosol] + H+ [cytosol] + Phosphate [cytosol]
   Genes: WP_006984047.1 and WP_006984050.1

28. Glycine betaine transport via proton symport, reversible
   Glycine betaine [extracellular space] + H+ [extracellular space] <=> Glycine betaine [cytosol] + H+ [cytosol]

29. Glycerol-3-phosphate : phosphate antiporter
   Phosphate [cytosol] + Glycerol 3-phosphate [extracellular space] => Glycerol 3-phosphate [cytosol] + Phosphate [extracellular space]
   Genes: WP_040388784.1

30. Glycerol transport via uniport (facilitated diffusion)
   Glycerol [extracellular space] => Glycerol [cytosol]
   Genes: WP_006984280.1

31. Bicarbonate transport via ABC
   ATP [cytosol] + H2O [cytosol] + Bicarbonate [extracellular space] => ADP [cytosol] + H+ [cytosol] + Bicarbonate [cytosol] + Phosphate [cytosol]
   Genes: WP_006986171.1 and WP_006986373.1 and WP_006986374.1

32. Hexadecanoate transport via proton symport
   H+ [periplasm] + Hexadecanoate (n-C16:0) [periplasm] => H+ [cytosol] + Hexadecanoate (n-C16:0) [cytosol]
   Genes: WP_006984526.1

33. L isoleucine reversible transport via proton symport
   H+ [extracellular space] + L-Isoleucine [extracellular space] <=> H+ [cytosol] + L-Isoleucine [cytosol]
   Genes: WP_006985031.1

34. L leucine reversible transport via proton symport
   H+ [extracellular space] + L-Leucine [extracellular space] <=> H+ [cytosol] + L-Leucine [cytosol]
   Genes: WP_006985031.1

35. L malate reversible transport via proton symport
   H+ [extracellular space] + L-Malate [extracellular space] <=> H+ [cytosol] + L-Malate [cytosol]
   Genes: WP_006986220.1

36. Na+/malate symporter
   L-Malate [extracellular space] + Sodium [extracellular space] => L-Malate [periplasm] + Sodium [periplasm]
   Genes: WP_006987002.1

37. MALTHPabc
   ATP [cytosol] + H2O [cytosol] + Maltoheptaose [extracellular space] => ADP [cytosol] + H+ [cytosol] + Maltoheptaose [cytosol] + Phosphate [cytosol]

38. D-mannose transport via PEP:Pyr PTS
   Phosphoenolpyruvate [cytosol] + D-Mannose [extracellular space] => D-Mannose 6-phosphate [cytosol] + Pyruvate [cytosol]
   Genes: WP_006984423.1 and WP_006984424.1 and WP_006984521.1 and WP_006984522.1 and WP_006984523.1

39. L-methionine transport via ABC system
   ATP [cytosol] + H2O [cytosol] + L-Methionine [extracellular space] => ADP [cytosol] + H+ [cytosol] + L-Methionine [cytosol] + Phosphate [cytosol]
   Genes: WP_006985323.1 and WP_006985324.1 and WP_006985325.1

40. Magnesium transport in/out via permease (no H+)
   Magnesium [extracellular space] => Magnesium [cytosol]
   Genes: WP_006986788.1

41. Mannitol transport via PEP:Pyr PTS
   Phosphoenolpyruvate [cytosol] + D-Mannitol [extracellular space] => D-Mannitol 1-phosphate [cytosol] + Pyruvate [cytosol]
   Genes: WP_006984392.1 and WP_006984423.1 and WP_006984424.1

42. NADH: quinone oxidoreductas, NQR-type
   4 H+ [cytosol] + Sodium [cytosol] + Nicotinamide adenine dinucleotide - reduced [cytosol] + Ubiquinone-8 [cytosol] => Nicotinamide adenine dinucleotide [cytosol] + Ubiquinol-8 [cytosol] + 3 H+ [periplasm] + Sodium [periplasm]
   Genes: WP_006985853.1 and WP_006985854.1 and WP_006985855.1 and WP_006985856.1 and WP_006985857.1 and WP_006985858.1

43. Sodium proton antiporter (H:NA is 2)
   Sodium [cytosol] + 2 H+ [extracellular space] => 2 H+ [cytosol] + Sodium [extracellular space]
   Genes: WP_006985965.1

44. Octadecanoate transport via proton symport
   H+ [periplasm] + Octadecanoate (n-C18:0) [periplasm] => H+ [cytosol] + Octadecanoate (n-C18:0) [cytosol]
   Genes: WP_006984971.1

45. Octadecenoate transport via proton symport
   H+ [periplasm] + Octadecenoate (n-C18:1) [periplasm] => H+ [cytosol] + Octadecenoate (n-C18:1) [cytosol]
   Genes: WP_006984971.1

46. Ornithine transport in via proton symport
   H+ [extracellular space] + L Ornithine [extracellular space] => H+ [cytosol] + L Ornithine [cytosol]

47. L-proline transport via ABC system
   ATP [cytosol] + H2O [cytosol] + L-Proline [extracellular space] => ADP [cytosol] + H+ [cytosol] + Phosphate [cytosol] + L-Proline [cytosol]
   Genes: WP_006984047.1 and WP_006984050.1

48. Raffinose transport in via proton symport
   H+ [extracellular space] + Raffinose [extracellular space] => H+ [cytosol] + Raffinose [cytosol]

49. Ferredoxin:NAD oxidoreductase ( 2 protons traslocation)
   3 H+ [cytosol] + Nicotinamide adenine dinucleotide [cytosol] + Ferredoxin (reduced form 4:2) [cytosol] => Nicotinamide adenine dinucleotide - reduced [cytosol] + 2 H+ [extracellular space] + Ferredoxin (oxidized form 4:2) [cytosol]
   Genes: WP_006987035.1 and WP_006987036.1 and WP_006987037.1 and WP_006987042.1 and WP_006987044.1 and WP_040389510.1

50. L serine reversible transport via proton symport
   H+ [extracellular space] + L-Serine [extracellular space] <=> H+ [cytosol] + L-Serine [cytosol]
   Genes: WP_006984426.1

51. Sulfate transport in via proton symport
   H+ [extracellular space] + Sulfate [extracellular space] => H+ [cytosol] + Sulfate [cytosol]
   Genes: WP_006986238.1

52. Sulfur diffusion
   Sulfur [extracellular space] <=> Sulfur [cytosol]
   Genes: none (spontaneous)

53. Succinate efflux via proton symport
   H+ [cytosol] + Succinate [cytosol] => H+ [extracellular space] + Succinate [extracellular space]
   Genes: WP_006984172.1

54. Tartrate/succinate antiporter
   Succinate [cytosol] + L-tartrate [extracellular space] <=> L-tartrate [cytosol] + Succinate [extracellular space]
   Genes: WP_006986974.1

55. Sucrose transport via PEP:Pyr PTS
   Phosphoenolpyruvate [cytosol] + Sucrose [extracellular space] => Pyruvate [cytosol] + Sucrose 6-phosphate [cytosol]
   Genes: WP_006985992.1

56. Sulfoacetate transport via ABC system
   ATP [cytosol] + H2O [cytosol] + Sulfoacetate [extracellular space] => ADP [cytosol] + H+ [cytosol] + Phosphate [cytosol] + Sulfoacetate [cytosol]

57. L tryptophan reversible transport via proton symport
   H+ [extracellular space] + L-Tryptophan [extracellular space] <=> H+ [cytosol] + L-Tryptophan [cytosol]
   Genes: WP_006986770.1

58. Tetradecanoate transport via proton symport
   H+ [periplasm] + Tetradecanoate (n-C14:0) [periplasm] => H+ [cytosol] + Tetradecanoate (n-C14:0) [cytosol]

59. L tyrosine reversible transport via proton symport
   H+ [extracellular space] + L-Tyrosine [extracellular space] <=> H+ [cytosol] + L-Tyrosine [cytosol]
   Genes: WP_006985033.1

60. Uracil transport in via proton symport
   H+ [extracellular space] + Uracil [extracellular space] => H+ [cytosol] + Uracil [cytosol]
   Genes: WP_040389052.1

61. L valine reversible transport via proton symport
   H+ [extracellular space] + L-Valine [extracellular space] <=> H+ [cytosol] + L-Valine [cytosol]
   Genes: WP_006985031.1

62. Zinc transport out via antiport
   Zinc [cytosol] + H+ [extracellular space] + Potassium [extracellular space] => H+ [cytosol] + Potassium [cytosol] + Zinc [extracellular space]
   Genes: WP_040388869.1

Genes: WP_006985004.1, WP_040388869.1, WP_006984047.1, WP_006984050.1, WP_006985202.1, WP_006985203.1, WP_006984812.1, WP_006984871.1, WP_006984688.1, WP_006986220.1, WP_006984423.1, WP_006984424.1, WP_006984521.1, WP_006984522.1, WP_006984523.1, WP_006985277.1, WP_006985653.1, WP_006985493.1, WP_006986112.1, WP_006986113.1, WP_006986114.1, WP_040388784.1, WP_006984280.1, WP_006986171.1, WP_006986373.1, WP_006986374.1, WP_006984526.1, WP_006985031.1, WP_006987002.1, WP_006985323.1, WP_006985324.1, WP_006985325.1, WP_006986788.1, WP_006984392.1, WP_006985853.1, WP_006985854.1, WP_006985855.1, WP_006985856.1, WP_006985857.1, WP_006985858.1, WP_006985965.1, WP_006984971.1, WP_006987035.1, WP_006987036.1, WP_006987037.1, WP_006987042.1, WP_006987044.1, WP_040389510.1, WP_006984426.1, WP_006986238.1, WP_006984172.1, WP_006985992.1, WP_006986974.1, WP_006986770.1, WP_006985033.1, WP_040389052.1